Pyrimidine metabolism - Bacillus sp. NSP9.1
KEGG pathway banp00240
Organism: Bacillus sp. NSP9.1 (Prokaryotes > Bacteria > Bacilli > Bacillus)
Derived from the reference map by orthology, which does not show that the pathway is active here.
Only part of this genome's gene assignments is listed here.
Class: Metabolism > Nucleotide metabolism

## Reactions
* L-Glutamine => Carbamoyl phosphate. 2 ATP + L-Glutamine + HCO3- + H2O <=> 2 ADP + Orthophosphate + L-Glutamate + Carbamoyl phosphate (R00575, EC 6.3.5.5). Catalysed by carbamoyl-phosphate synthase large subunit: carB (M654_010700); carbamoyl-phosphate synthase small subunit: carA (M654_010695).
* UDP => dUDP. dUDP + Thioredoxin disulfide + H2O <=> Thioredoxin + UDP (R02018, EC 1.17.4.1). Catalysed by ribonucleoside-diphosphate reductase alpha chain: nrdE (M654_011815).
* Uracil => UMP. UMP + Diphosphate <=> Uracil + 5-Phospho-alpha-D-ribose 1-diphosphate (R00966, EC 2.4.2.9). Catalysed by uracil phosphoribosyltransferase: upp (M654_002680); pyrimidine operon attenuation protein / uracil phosphoribosyltransferase: pyrR (M654_010675).
* Uridine => UMP. ATP + Uridine <=> ADP + UMP (R00964, EC 2.7.1.48). Catalysed by uridine kinase: udk (M654_016945).
* Uridine => UMP. UTP + Uridine <=> UDP + UMP (R00967). Catalysed by uridine kinase: udk.
* Uridine => UMP. GTP + Uridine <=> GDP + UMP (R00968, EC 2.7.1.48). Catalysed by uridine kinase: udk.
* Uridine => UMP. ITP + Uridine <=> IDP + UMP (R00970). Catalysed by uridine kinase: udk.
* Uridine => UMP. dGTP + Uridine <=> dGDP + UMP (R01880). Catalysed by uridine kinase: udk.
* Uridine => UMP. dTTP + Uridine <=> dTDP + UMP (R02097). Catalysed by uridine kinase: udk.
* Uridine => UMP. dCTP + Uridine <=> dCDP + UMP (R02327). Catalysed by uridine kinase: udk.
* Uridine => UMP. dUTP + Uridine <=> dUDP + UMP (R02332). Catalysed by uridine kinase: udk.
* Cytidine => CMP. ATP + Cytidine <=> ADP + CMP (R00513, EC 2.7.1.48). Catalysed by uridine kinase: udk.
* Cytidine => CMP. UTP + Cytidine <=> UDP + CMP (R00516). Catalysed by uridine kinase: udk.
* CDP => dCDP. dCDP + Thioredoxin disulfide + H2O <=> Thioredoxin + CDP (R02024, EC 1.17.4.1). Catalysed by ribonucleoside-diphosphate reductase alpha chain: nrdE.
* Cytidine => CMP. GTP + Cytidine <=> GDP + CMP (R00517, EC 2.7.1.48). Catalysed by uridine kinase: udk.
* Cytidine => CMP. dATP + Cytidine <=> dADP + CMP (R01548). Catalysed by uridine kinase: udk.
* Cytidine => CMP. dGTP + Cytidine <=> dGDP + CMP (R02091). Catalysed by uridine kinase: udk.
* Cytidine => CMP. dCTP + Cytidine <=> dCDP + CMP (R02371). Catalysed by uridine kinase: udk.
* Cytidine => CMP. dUTP + Cytidine <=> dUDP + CMP (R02372). Catalysed by uridine kinase: udk.
